SRR9220187.asm1 (Gibbons-Lab/2021_microbiome_course_data): Fatty acid activation
Organism: an organism or community that the file does not name
5 reactions and 2 genes.
The model file names no subsystems; reactions are grouped by the subsystem or pathway that their identifiers have in BiGG, VMH, KEGG or MetaCyc, so a group may be only a fragment of its pathway.

reaction | equation | compartment | EC | gene rule | PMID
Fatty acid  CoA ligase  hexadecanoate | ATP + CoA + Hexadecanoate (n-C16:0) => AMP + Palmitoyl-CoA (n-C16:0CoA) + Diphosphate | cytosol | 6.2.1.3 | k141_113_5 or k141_118_5 | -
Fatty acid  CoA ligase  hexadecenoate | ATP + CoA + Hexadecenoate (n-C16:1) => AMP + Hexadecenoyl-CoA (n-C16:1CoA) + Diphosphate | cytosol | - | k141_113_5 or k141_118_5 | -
Fatty acid  CoA ligase  octadecanoate | ATP + CoA + Octadecanoate (n-C18:0) => AMP + Diphosphate + Stearoyl-CoA (n-C18:0CoA) | cytosol | 6.2.1.3 | k141_113_5 | -
Fatty acid  CoA ligase  octadecenoate | ATP + CoA + Octadecenoate (n-C18:1) => AMP + Octadecenoyl-CoA (n-C18:1CoA) + Diphosphate | cytosol | - | k141_113_5 or k141_118_5 | -
Fatty-acid--CoA ligase (octanoate) | ATP + CoA + Octanoate (n-C8:0) => AMP + Octanoyl-CoA (n-C8:0CoA) + Diphosphate | cytosol | 6.2.1.3 | k141_113_5 | -

Genes: k141_113_5, k141_118_5